One subsystem of 2702.514 (emmamglass/bacterialvaginosis_interactions), a genome-scale metabolic model of Gardnerella vaginalis: 6 reactions and 5 genes.
The model file names no subsystems; reactions are grouped by the subsystem or pathway that their identifiers have in BiGG, VMH, KEGG or MetaCyc, so a group may be only a fragment of its pathway.
Gene identifiers with a prefix, such as gvg:HMPREF0421_20441, appear to be sequence matches in KEGG and can belong to other species.

reaction | equation | compartment | EC | gene rule | PMID
6-Methylthiopurine 5'-Monophosphate Ribonucleotide:Diphosphate Phospho-D-Ribosyltransferase | 6-Methylmercaptopurine + PRPP <-> 6-Methylthioinosine-5'-monophosphate + PPi + H+ | cytosol | 2.4.2.8 | gvg:HMPREF0421_20441 | -
6-Thioinosine 5'-Monophosphate:Diphosphate Phospho-D-Ribosyltransferase | Mercaptopurine + PRPP <-> 6-Thioinosine 5'-monophosphate + PPi + H+ | cytosol | 2.4.2.8 | gvg:HMPREF0421_20441 | -
6-thioinosine 5'-monophosphate:NAD+ oxidoreductase | H2O + NAD + 6-Thioinosine 5'-monophosphate <-> 6-Thioxanthine 5'-monophosphate + NADH + H+ | cytosol | 1.1.1.205 | gvh:HMPREF9231_0768 or gvg:HMPREF0421_20943 | -
6-Thioxanthine 5'-Monophosphate:L-Glutamine Amido-Ligase (Amp-Forming) | 6-Thioxanthine 5'-monophosphate + H2O + ATP + L-Glutamine <-> 6-Thioguanosine monophosphate + PPi + AMP + L-Glutamate + 3 H+ | cytosol | 6.3.5.2 | gvh:HMPREF9231_0973 | -
6-Thioguanosine Monophosphate:Diphosphate Phospho-D-Ribosyltransferase | Thioguanine + PRPP <-> 6-Thioguanosine monophosphate + PPi + H+ | cytosol | 2.4.2.8 | gvg:HMPREF0421_20441 | -
5-fluorouridine:phosphate alpha-D-ribosyltransferase | 5-FU + Ribose 1-phosphate -> 5-Fluorouridine + Phosphate | cytosol | 2.4.2.3 | psyt:DSAG12_03462 | -

Subsystem: Drug metabolism - other enzymes